Purine synthesis in Exiguobacterium nov ERR2221364
Subsystem of AGORA2 Exiguobacterium nov ERR2221364, a genome-scale metabolic model of Exiguobacterium nov ERR2221364, version 2.01. It holds 11 reactions and 12 genes.

1. adenylsuccinate lyase, EC 4.3.2.2
   N6-(1,2-Dicarboxyethyl)-AMP ⇌ AMP + Fumarate  (cytosol)
   Genes: ERR2221364.contigs.RAST.CDS.2612
   Rhea 16856; KEGG R01083; MetaNetX MNXR95493

2. adenylosuccinate lyase, EC 4.3.2.2
   (S)-2-[5-Amino-1-(5-phospho-D-ribosyl)imidazole-4-carboxamido]succinate ⇌ 5-Amino-1-(5-Phospho-D-ribosyl)imidazole-4-carboxamide + Fumarate  (cytosol)
   Genes: ERR2221364.contigs.RAST.CDS.2612
   MetaNetX MNXR95494

3. Phosphoribosylaminoimidazolecarboxamide Formyltransferase, EC 2.1.2.3
   10-Formyltetrahydrofolate + 5-Amino-1-(5-Phospho-D-ribosyl)imidazole-4-carboxamide ⇌ 5-Formamido-1-(5-phospho-D-ribosyl)imidazole-4-carboxamide + 5,6,7,8-Tetrahydrofolate  (cytosol)
   Genes: ERR2221364.contigs.RAST.CDS.2604 and ERR2221364.contigs.RAST.CDS.2604
   Rhea 22195; KEGG R04560; MetaNetX MNXR95639

4. IMP Cyclohydrolase, EC 2.1.2.3, 3.5.4.10
   H2O + IMP ⇌ 5-Formamido-1-(5-phospho-D-ribosyl)imidazole-4-carboxamide  (cytosol)
   Genes: ERR2221364.contigs.RAST.CDS.2604 and ERR2221364.contigs.RAST.CDS.2604
   Rhea 18448; KEGG R01127; MetaNetX MNXR100783

5. Glutamine Phosphoribosyldiphosphate Amidotransferase, EC 2.4.2.14
   L-glutamine + H2O + 5-Phospho-alpha-D-ribose 1-diphosphate → L-glutamate + Diphosphate + 5-Phospho-beta-D-ribosylamine  (cytosol)
   Genes: ERR2221364.contigs.RAST.CDS.2607
   Rhea 14908; KEGG R01072; MetaNetX MNXR100287

6. phosphoribosylglycinamide synthetase, EC 6.3.4.13
   ATP + Glycine + 5-Phospho-beta-D-ribosylamine → ADP + N1-(5-Phospho-D-ribosyl)glycinamide + H+ + phosphate  (cytosol)
   Genes: ERR2221364.contigs.RAST.CDS.2603
   MetaNetX MNXR69784

7. phosphoribosylglycinamide formyltransferase, irreversible, EC 2.1.2.2
   10-Formyltetrahydrofolate + N1-(5-Phospho-D-ribosyl)glycinamide → N2-Formyl-N1-(5-phospho-D-ribosyl)glycinamide + H+ + 5,6,7,8-Tetrahydrofolate  (cytosol)
   Genes: ERR2221364.contigs.RAST.CDS.2605
   MetaNetX MNXR2551

8. Phosphoribosylformylglycinamidine Synthase, EC 6.3.5.3
   ATP + N2-Formyl-N1-(5-phospho-D-ribosyl)glycinamide + L-glutamine + H2O → ADP + 2-(Formamido)-N1-(5-phospho-D-ribosyl)acetamidine + L-glutamate + H+ + phosphate  (cytosol)
   Genes: ERR2221364.contigs.RAST.CDS.2608 and ERR2221364.contigs.RAST.CDS.2610 and ERR2221364.contigs.RAST.CDS.2609
   MetaNetX MNXR103165

9. phosphoribosylaminoimidazole synthase, EC 6.3.3.1
   ATP + 2-(Formamido)-N1-(5-phospho-D-ribosyl)acetamidine → ADP + 5-amino-1-(5-phospho-D-ribosyl)imidazole + 2 H+ + phosphate  (cytosol)
   Genes: ERR2221364.contigs.RAST.CDS.2606
   MetaNetX MNXR103157

10. Phosphoribosylaminoimidazole carboxylase, EC 4.1.1.21
   5-amino-1-(5-phospho-D-ribosyl)imidazole + ATP + Bicarbonate → 5-amino-1-(5-phospho-D-ribosyl)imidazole-4-carboxylate + ADP + H+ + phosphate  (cytosol)
   Genes: ERR2221364.contigs.RAST.CDS.2613 and ERR2221364.contigs.RAST.CDS.2614
   MetaNetX MNXR79878

11. phosphoribosylaminoimidazolesuccinocarboxamide synthase, EC 6.3.2.6
   5-amino-1-(5-phospho-D-ribosyl)imidazole-4-carboxylate + L-aspartate + ATP → (S)-2-[5-Amino-1-(5-phospho-D-ribosyl)imidazole-4-carboxamido]succinate + ADP + H+ + phosphate  (cytosol)
   Genes: ERR2221364.contigs.RAST.CDS.2611
   MetaNetX MNXR103158

Genes: ERR2221364.contigs.RAST.CDS.2612, ERR2221364.contigs.RAST.CDS.2604, ERR2221364.contigs.RAST.CDS.2613, ERR2221364.contigs.RAST.CDS.2614, ERR2221364.contigs.RAST.CDS.2605, ERR2221364.contigs.RAST.CDS.2607, ERR2221364.contigs.RAST.CDS.2603, ERR2221364.contigs.RAST.CDS.2606, ERR2221364.contigs.RAST.CDS.2611, ERR2221364.contigs.RAST.CDS.2608, ERR2221364.contigs.RAST.CDS.2610, ERR2221364.contigs.RAST.CDS.2609